De Novo Triacylglycerol Biosynthesis TG(18:0/20:3(5Z,8Z,11Z)/18:1(11Z)) (SMP0018514, PW019389)

Organism: Homo sapiens
Category: Metabolite Pathway / Metabolic

Description:
A triglyceride (TG, triacylglycerol, TAG, or triacylglyceride) is an ester derived from glycerol and three fatty acids. Triglycerides are the main constituents of body fat in humans and other animals, as well as vegetable fat. They are also present in the blood to enable the bidirectional transference of adipose fat and blood glucose from the liver, and are a major component of human skin oils. (Wikipedia) De novo biosynthesis of triglycerides is also known as the phosphatidic acid pathway, and it is mainly associated with the liver and adipose tissue. All membrane-localized enzymes are coloured dark green in the image. First, dihydroxyacetone phosphate (or glycerone phosphate) from glycolysis is used by the cytosolic enzyme glycerol-3-phosphate dehydrogenase [NAD(+)] to synthesize sn-glycerol 3-phosphate. Second, the mitochondrial outer membrane enzyme glycerol-3-phosphate acyltransferase esterifies an acyl-group to the sn-1 position of sn-glycerol 3-phosphate to form 1-acyl-sn-glycerol 3-phosphate (lysophosphatidic acid or LPA). The next three steps are localized to the endoplasmic reticulum membrane. The enzyme 1-acyl-sn-glycerol-3-phosphate acyltransferase converts LPA into phosphatidic acid (1,2-diacyl-sn-glycerol 3-phosphate) by esterifying an acyl-group to the sn-2 position of the glycerol backbone. Next, magnesium-dependent phosphatidate phosphatase catalyzes the conversion of phosphatidic acid into diacylglycerol. Last, the enzyme diacylglycerol O-acyltransferase synthesizes triacylglycerol from diacylglycerol and a fatty acyl-CoA.

Proteins:
Glycerol-3-phosphate acyltransferase 1, mitochondrial (GPAM, Q9HCL2); Glycerol-3-phosphate dehydrogenase [NAD(+)], cytoplasmic (GPD1, P21695); 1-acyl-sn-glycerol-3-phosphate acyltransferase alpha (AGPAT1, Q99943); Diacylglycerol O-acyltransferase 1 (DGAT1, O75907); Phosphatidate phosphatase LPIN1 (LPIN1, Q14693)

Metabolites:
Coenzyme A; DG(18:0/20:3(5Z,8Z,11Z)/0:0); Dihydroxyacetone phosphate; Glycerol 3-phosphate; Hydrogen Ion; LPA(18:0/0:0); Meadoyl-CoA; NAD; NADH; PA(18:0/20:3(5Z,8Z,11Z)); Phosphate; Stearoyl-CoA; TG(18:0/20:3(5Z,8Z,11Z)/18:1(11Z)); Water; cis-Vaccenoyl-CoA

Reactions and transport:
1. NADH + Dihydroxyacetone phosphate + Hydrogen Ion => NAD + Glycerol 3-phosphate; catalysed by Glycerol-3-phosphate dehydrogenase [NAD(+)], cytoplasmic (GPD1)
2. Stearoyl-CoA + Glycerol 3-phosphate => Coenzyme A + LPA(18:0/0:0); catalysed by Glycerol-3-phosphate acyltransferase 1, mitochondrial (GPAM)
3. LPA(18:0/0:0) + Meadoyl-CoA => Coenzyme A + PA(18:0/20:3(5Z,8Z,11Z)); catalysed by 1-acyl-sn-glycerol-3-phosphate acyltransferase alpha (AGPAT1)
4. Water + PA(18:0/20:3(5Z,8Z,11Z)) => DG(18:0/20:3(5Z,8Z,11Z)/0:0) + Phosphate; catalysed by Phosphatidate phosphatase LPIN1 (LPIN1)
5. DG(18:0/20:3(5Z,8Z,11Z)/0:0) + cis-Vaccenoyl-CoA => Coenzyme A + TG(18:0/20:3(5Z,8Z,11Z)/18:1(11Z)); catalysed by Diacylglycerol O-acyltransferase 1 (DGAT1)

Linked pathways:
Glycolysis via Dihydroxyacetone phosphate

References:
PMID 18238778, PMID 21873652, PMID 16214399, PMID 8944226, PMID 24549054, PMID 7772607, PMID 14702039, PMID 17974005